Pinene, camphor and geraniol degradation - Brucella abortus 63 75
KEGG pathway babt00907
Organism: Brucella abortus 63 75 (Prokaryotes > Bacteria > Alphaproteobacteria > Brucella)
Derived from the reference map by orthology, which does not show that the pathway is active here.
Class: Metabolism > Metabolism of terpenoids and polyketides

Reactions
  3-Hydroxy-3-(4-methylpent-3-en-1-yl)glutaryl-CoA => 7-Methyl-3-oxo-6-octenoyl-CoA. 3-Hydroxy-3-(4-methylpent-3-en-1-yl)glutaryl-CoA <=> 7-Methyl-3-oxo-6-octenoyl-CoA + Acetate (R08090, EC 4.1.3.4). Catalysed by hydroxymethylglutaryl-CoA lyase: DK49_1886.
  (2E)-5-Methylhexa-2,4-dienoyl-CoA => 3-Hydroxy-5-methylhex-4-enoyl-CoA. (2E)-5-Methylhexa-2,4-dienoyl-CoA + H2O <=> 3-Hydroxy-5-methylhex-4-enoyl-CoA (R08093, EC 4.2.1.17). Catalysed by enoyl-CoA hydratase: DK49_1871, DK49_3086; 3-hydroxyacyl-CoA dehydrogenase / enoyl-CoA hydratase / 3-hydroxybutyryl-CoA epimerase: DK49_2808.
  3-Hydroxy-5-methylhex-4-enoyl-CoA => 5-Methyl-3-oxo-4-hexenoyl-CoA. 3-Hydroxy-5-methylhex-4-enoyl-CoA + NAD+ <=> 5-Methyl-3-oxo-4-hexenoyl-CoA + NADH + H+ (R08094, EC 1.1.1.35). Catalysed by 3-hydroxyacyl-CoA dehydrogenase / enoyl-CoA hydratase / 3-hydroxybutyryl-CoA epimerase: DK49_2808.
  cis-2-Methyl-5-isopropylhexa-2,5-dienoyl-CoA => 3-Hydroxy-2,6-dimethyl-5-methylene-heptanoyl-CoA. cis-2-Methyl-5-isopropylhexa-2,5-dienoyl-CoA + H2O <=> 3-Hydroxy-2,6-dimethyl-5-methylene-heptanoyl-CoA (R06411, EC 4.2.1.17). Catalysed by enoyl-CoA hydratase: DK49_1871, DK49_3086; 3-hydroxyacyl-CoA dehydrogenase / enoyl-CoA hydratase / 3-hydroxybutyryl-CoA epimerase: DK49_2808.
  trans-2-Methyl-5-isopropylhexa-2,5-dienoyl-CoA => 3-Hydroxy-2,6-dimethyl-5-methylene-heptanoyl-CoA. trans-2-Methyl-5-isopropylhexa-2,5-dienoyl-CoA + H2O <=> 3-Hydroxy-2,6-dimethyl-5-methylene-heptanoyl-CoA (R06412, EC 4.2.1.17). Catalysed by enoyl-CoA hydratase: DK49_1871, DK49_3086; 3-hydroxyacyl-CoA dehydrogenase / enoyl-CoA hydratase / 3-hydroxybutyryl-CoA epimerase: DK49_2808.
